A KEGG organism pathway
Organism: Alteromonas sp. B31-7 (Prokaryotes > Bacteria > other Gammaproteobacteria > Alteromonas)
Derived from the reference map by orthology, which does not show that the pathway is active here.
Only part of this genome's gene assignments is listed here.

Reactions
  O-1-Alk-1-enyl-2-acyl-sn-glycero-3-phosphoethanolamine => 1-(1-Alkenyl)-sn-glycero-3-phosphoethanolamine. O-1-Alk-1-enyl-2-acyl-sn-glycero-3-phosphoethanolamine + H2O <=> 1-(1-Alkenyl)-sn-glycero-3-phosphoethanolamine + Carboxylate (R07379, EC 3.1.1.4). Catalysed by TAG lipase / steryl ester hydrolase / phospholipase A2 / LPA acyltransferase: IUA53_07060.
  1-Radyl-2-acyl-sn-glycero-3-phosphocholine => 1-Organyl-2-lyso-sn-glycero-3-phosphocholine. 1-Radyl-2-acyl-sn-glycero-3-phosphocholine + H2O <=> 1-Organyl-2-lyso-sn-glycero-3-phosphocholine + Carboxylate (R07387, EC 3.1.1.4). Catalysed by TAG lipase / steryl ester hydrolase / phospholipase A2 / LPA acyltransferase: IUA53_07060.

Name of this pathway: Ether lipid metabolism - Alteromonas sp. B31-7
KEGG pathway altb00565
Class: Metabolism > Lipid metabolism
